Cardiolipin Biosynthesis CL(i-14:0/16:0/17:0/25:0) (SMP0315610)

Organism: Mus musculus
Category: Metabolite Pathway / Metabolic

Description:
Cardiolipin (CL) is an important component of the inner mitochondrial membrane where it constitutes about 20% of the total lipid composition. It is essential for the optimal function of numerous enzymes that are involved in mitochondrial energy metabolism (Wikipedia). Cardiolipin biosynthesis occurs mainly in the mitochondria, but there also exists an alternative synthesis route for CDP-diacylglycerol that takes place in the endoplasmic reticulum. This second route may supplement this pathway. All membrane-localized enzymes are coloured dark green in the image. First, dihydroxyacetone phosphate (or glycerone phosphate) from glycolysis is used by the cytosolic enzyme glycerol-3-phosphate dehydrogenase [NAD(+)] to synthesize sn-glycerol 3-phosphate. Second, the mitochondrial outer membrane enzyme glycerol-3-phosphate acyltransferase esterifies an acyl-group to the sn-1 position of sn-glycerol 3-phosphate to form 1-acyl-sn-glycerol 3-phosphate (lysophosphatidic acid or LPA). Third, the enzyme 1-acyl-sn-glycerol-3-phosphate acyltransferase converts LPA into phosphatidic acid (PA or 1,2-diacyl-sn-glycerol 3-phosphate) by esterifying an acyl-group to the sn-2 position of the glycerol backbone. PA is then transferred to the inner mitochondrial membrane to continue cardiolipin synthesis. Fourth, magnesium-dependent phosphatidate cytidylyltransferase catalyzes the conversion of PA into CDP-diacylglycerol. Fifth, CDP-diacylglycerol--glycerol-3-phosphate 3-phosphatidyltransferase synthesizes phosphatidylglycerophosphate (PGP). Sixth, phosphatidylglycerophosphatase and protein-tyrosine phosphatase dephosphorylates PGP to form phosphatidylglycerol (PG). Last, cardiolipin synthase catalyzes the synthesis of cardiolipin by transferring a phosphatidyl group from a second CDP-diacylglycerol to PG. It requires a divalent metal cation cofactor.

References:
PMID 3027100, PMID 3755721, PMID 3015943, PMID 1721057, PMID 16682971, PMID 16141072